Cardiolipin Biosynthesis CL(13:0/a-17:0/23:0/i-24:0) (SMP0271215)

Organism: Mus musculus
Category: Metabolite Pathway / Metabolic

Summary:
Cardiolipin (CL) is an important component of the inner mitochondrial membrane where it constitutes about 20% of the total lipid composition. It is essential for the optimal function of numerous enzymes that are involved in mitochondrial energy metabolism (Wikipedia). Cardiolipin biosynthesis occurs mainly in the mitochondria, but there also exists an alternative synthesis route for CDP-diacylglycerol that takes place in the endoplasmic reticulum. This second route may supplement this pathway. All membrane-localized enzymes are coloured dark green in the image. First, dihydroxyacetone phosphate (or glycerone phosphate) from glycolysis is used by the cytosolic enzyme glycerol-3-phosphate dehydrogenase [NAD(+)] to synthesize sn-glycerol 3-phosphate. Second, the mitochondrial outer membrane enzyme glycerol-3-phosphate acyltransferase esterifies an acyl-group to the sn-1 position of sn-glycerol 3-phosphate to form 1-acyl-sn-glycerol 3-phosphate (lysophosphatidic acid or LPA). Third, the enzyme 1-acyl-sn-glycerol-3-phosphate acyltransferase converts LPA into phosphatidic acid (PA or 1,2-diacyl-sn-glycerol 3-phosphate) by esterifying an acyl-group to the sn-2 position of the glycerol backbone. PA is then transferred to the inner mitochondrial membrane to continue cardiolipin synthesis. Fourth, magnesium-dependent phosphatidate cytidylyltransferase catalyzes the conversion of PA into CDP-diacylglycerol. Fifth, CDP-diacylglycerol--glycerol-3-phosphate 3-phosphatidyltransferase synthesizes phosphatidylglycerophosphate (PGP). Sixth, phosphatidylglycerophosphatase and protein-tyrosine phosphatase dephosphorylates PGP to form phosphatidylglycerol (PG). Last, cardiolipin synthase catalyzes the synthesis of cardiolipin by transferring a phosphatidyl group from a second CDP-diacylglycerol to PG. It requires a divalent metal cation cofactor.

References:
PMID 3027100, PMID 3755721, PMID 3015943, PMID 1721057, PMID 16682971, PMID 16141072